One subsystem of Gut microbiome atlas model msp_0107, a genome-scale metabolic model of Anaerostipes hadrus 1 (metagenomic species pangenome msp_0107): 9 reactions.
The model file names no subsystems; reactions are grouped by the subsystem or pathway that their identifiers have in BiGG, VMH, KEGG or MetaCyc, so a group may be only a fragment of its pathway.

1. 2-Dehydro-3-deoxy-D-octonate-8-phosphate, EC 2.5.1.55, 4.1.2.16
   H2O + Phosphoenolpyruvate + D-Arabinose5-phosphate -> Phosphate + H+ + 3-Deoxy-D-manno-octulosonate8-phosphate  (cytosol)

2. 3-Deoxy-D-manno-octulosonate-8-phosphate 8-phosphohydrolase, EC 3.1.3.45
   H2O + 3-Deoxy-D-manno-octulosonate8-phosphate -> Phosphate + H+ + KDO  (cytosol)

3. CTP:3-deoxy-D-manno-octulosonate cytidylyltransferase, EC 2.7.7.38
   CTP + KDO -> PPi + CMP-KDO  (cytosol)

4. UDP-2,3-bis(3-hydroxytetradecanoyl)glucosamine diphosphatase, EC 3.6.1.-
   H2O + UDP-2,3-bis(3-hydroxytetradecanoyl)glucosamine -> UMP + Lipid X  (cytosol)

5. D-glycero-D-manno-heptose 7-phosphate kinase, EC 2.7.-.-, 2.7.1.-
   ATP + D-Glycero-D-manno-heptose7-phosphate -> ADP + D-Glycero-D-manno-heptose1-7-bisphosphate  (cytosol)

6. D-glycero-D-manno-heptose 1,7-bisphosphate phosphatase, EC 3.1.-.-
   H2O + D-Glycero-D-manno-heptose1-7-bisphosphate -> Phosphate + H+ + D-Glycero-D-manno-heptose1-phosphate  (cytosol)

7. D-glycero-D-manno-hepose 1-phosphate adenyltransferase, EC 2.7.-.-, 2.7.7.-
   ATP + D-Glycero-D-manno-heptose1-phosphate <-> PPi + ADP-D-glycero-D-manno-heptose  (cytosol)

8. (R)-3-Hydroxytetradecanoly-[acyl-carrier-protein]:UDP-N-acetyl-, EC 2.3.1.129
   UDP-N-acetylglucosamine + HMA -> UDP-3-O-(beta-hydroxymyristoyl)-N-acetylglucosamine + ACP  (cytosol)

9. UDP-3-O-acetylglucosamine deacetylase, EC 3.5.1.-
   H2O + UDP-3-O-(beta-hydroxymyristoyl)-N-acetylglucosamine -> Acetate + UDP-3-O-(beta-hydroxymyristoyl)-D-glucosamine  (cytosol)

Subsystem: Lipopolysaccharide biosynthesis